One subsystem of SRR9206042.asm1 (Gibbons-Lab/2021_microbiome_course_data), a genome-scale metabolic model of an organism or community that the file does not name: 6 reactions and 4 genes.
The model file names no subsystems; reactions are grouped by the subsystem or pathway that their identifiers have in BiGG, VMH, KEGG or MetaCyc, so a group may be only a fragment of its pathway.

1. Aldehyde dehydrogenase  pentanal  NAD, EC 1.2.1.19, 1.2.1.24, 1.2.1.3
   H2O + NAD+ + Pentanal -> 2 H+ + NADH + Pentanoate  (cytosol)
   MetaNetX MNXR95757

2. FORAMD, EC 3.5.1.49
   Formamide + H2O -> Formate + Ammonium  (cytosol)
   Rhea 21948, 21949; KEGG R00524; MetaNetX MNXR99615

3. Inositol catabolic reactions  lumped
   2-Inosose + ATP -> ADP + Dihydroxyacetone phosphate + 2 H+ + Malonate semialdehyde  (cytosol)
   Genes: k141_44_293
   MetaNetX MNXR100843

4. Alpha N arabinofuranosidase
   Alpha L Arabinan + 3 H2O -> 3 L-Arabinose  (extracellular space)
   Genes: k141_45_21
   MetaNetX MNXR100955

5. B phosphoglucomutase, EC 5.4.2.6
   Beta D glucose 6 phosphate <-> Beta D Glucose 1 phosphate  (cytosol)
   Genes: k141_42_20
   Rhea 20113, 20114; KEGG R02728; MetaNetX MNXR102549

6. Succinate dehydrogenase
   FADH2 [cytosol] + 2 H+ [extracellular space] + Menaquinone 7 [cytosol] -> FAD [cytosol] + 2 H+ [cytosol] + Menaquinol 7 [cytosol]
   Genes: k141_8_118
   MetaNetX MNXR104631

Genes: k141_44_293, k141_45_21, k141_42_20, k141_8_118

Subsystem: Carbohydrates and related molecules